AGORA2 Roseburia intestinalis L1 82: Tryptophan metabolism
Organism: Roseburia intestinalis L1 82
10 reactions and 16 genes.

1. Acetyl Coenzyme A C-Acetyltransferase (ACACT1r), EC 2.3.1.9
   2 Acetyl-CoA ⇌ Acetoacetyl-CoA + CoA  (cytosol)
   Genes: 536231.5.peg.37 or 536231.5.peg.37

2. anthranilate synthase (ANS), EC 4.1.3.27
   chorismate + L-glutamine → anthranilate + L-glutamate + H+ + Pyruvate  (cytosol)
   Genes: 536231.5.753_2.peg or 536231.5.754_1.peg

3. anthranilate phosphoribosyltransferase (ANPRT), EC 2.4.2.18
   anthranilate + 5-Phospho-alpha-D-ribose 1-diphosphate → Diphosphate + N-(5-Phospho-D-ribosyl)anthranilate  (cytosol)
   Genes: 536231.5.748_5.peg

4. phosphoribosylanthranilate isomerase (PRAI), EC 5.3.1.24
   N-(5-Phospho-D-ribosyl)anthranilate ⇌ 1-(2-Carboxyphenylamino)-1-deoxy-D-ribulose 5-phosphate  (cytosol)
   Genes: 536231.5.751_6.peg

5. indole-3-glycerol-phosphate synthase (IGPS), EC 4.1.1.48
   1-(2-Carboxyphenylamino)-1-deoxy-D-ribulose 5-phosphate + H+ → C-(3-Indolyl)-glycerol 3-phosphate + CO2 + H2O  (cytosol)
   Genes: 536231.5.752_9.peg

6. tryptophan synthase (indoleglycerol phosphate) (TRPS1), EC 4.2.1.20
   C-(3-Indolyl)-glycerol 3-phosphate + L-serine → Glyceraldehyde 3-phosphate + H2O + L-tryptophan  (cytosol)
   Genes: 536231.5.1539_12.peg or 536231.5.749_10.peg or 536231.5.750_11.peg

7. tryptophan transaminase (TRPTA), EC 2.6.1.27
   2-Oxoglutarate + L-tryptophan ⇌ L-glutamate + Indolepyruvate  (cytosol)
   Genes: 536231.5.peg.108 or 536231.5.peg.2803

8. tryptophan synthase (indoleglycerol phosphate) (TRPS3), EC 4.1.2.8, 4.2.1.20
   C-(3-Indolyl)-glycerol 3-phosphate → Glyceraldehyde 3-phosphate + Indole  (cytosol)
   Genes: 536231.5.peg.1539 or (536231.5.peg.749 and 536231.5.peg.750)

9. tryptophan synthase (indole) (TRPS2), EC 4.2.1.122, 4.2.1.20
   Indole + L-serine → H2O + L-tryptophan  (cytosol)
   Genes: 536231.5.peg.1539 or (536231.5.peg.749 and 536231.5.peg.750)

10. anthranilate synthase 2 (ANS2), EC 4.1.3.27
   chorismate + Ammonium → anthranilate + H2O + H+ + Pyruvate  (cytosol)
   Genes: 536231.5.peg.753 and 536231.5.peg.754